AGORA2 Streptococcus agalactiae ZQ0910: Vitamin B2 metabolism
Organism: Streptococcus agalactiae ZQ0910
13 reactions and 15 genes.

reaction | equation | compartment | EC | gene rule | PMID
3,4-Dihydroxy-2-butanone-4-phosphate synthase | D-ribulose 5-phosphate(2-) → 3,4-dihydroxy-2-butanone 4-phosphate + Formate + H+ | cytosol | 4.1.99.12 | 1156939.3.1263_6.peg | -
riboflavin synthase | 4-(1-D-Ribitylamino)-5-aminouracil + 3,4-dihydroxy-2-butanone 4-phosphate → 6,7-Dimethyl-8-(1-D-ribityl)lumazine + 2 H2O + phosphate | cytosol | 2.5.1.9 | 1156939.3.1262_8.peg | -
riboflavin synthase | 2 6,7-Dimethyl-8-(1-D-ribityl)lumazine → 4-(1-D-Ribitylamino)-5-aminouracil + Riboflavin | cytosol | 2.5.1.9 | 1156939.3.1264_10.peg | -
Riboflavin Kinase | ATP + Riboflavin → ADP + FMN + H+ | cytosol | 2.7.1.26 | 1156939.3.1043_19_17.peg | -
FMN Adenylyltransferase | ATP + FMN + H+ → FAD + Diphosphate | cytosol | 2.7.7.2 | 1156939.3.1043_19_17.peg | -
FMN reductase | FMN + H+ + NADH → Reduced FMN + NAD+ | cytosol | 1.5.1.29 | WP_000766632.1 or WP_000673642.1 | -
diaminohydroxyphosphoribosylaminopryrimidine deaminase (25drapp) | 2,5-Diamino-6-(ribosylamino)-4-(3H)-pyrimidinone 5-phosphate + H2O + H+ → 5-Amino-6-(5-phosphoribosylamino)uracil + Ammonium | cytosol | 3.5.4.26 | 1156939.3.1265_2_5.peg | -
5-amino-6-(5-phosphoribosylamino)uracil reductase | 5-Amino-6-(5-phosphoribosylamino)uracil + H+ + NADPH → 5-Amino-6-(5-phosphoribitylamino)uracil + NADP+ | cytosol | 1.1.1.193 | 1156939.3.1265_2_5.peg | -
pyrimidine phosphatase | 5-Amino-6-(5-phosphoribitylamino)uracil + H2O → 4-(1-D-Ribitylamino)-5-aminouracil + phosphate | cytosol | 3.1.3.- | - | -
GTP cyclohydrolase II | GTP + 3 H2O → 2,5-Diamino-6-hydroxy-4-(5-phosphoribosylamino)-pyrimidine + Formate + 2 H+ + Diphosphate | cytosol | 3.5.4.25 | 1156939.3.1263_6.peg | -
diaminohydroxyphosphoribosylaminopyrimidine deaminase | 2,5-Diamino-6-hydroxy-4-(5-phosphoribosylamino)-pyrimidine + H2O + H+ → 5-Amino-6-(5-phosphoribosylamino)uracil + Ammonium | cytosol | 3.5.4.26 | WY5_RS114145 and WY5_RS114145 | -
GTP diphosphokinase | ATP + GTP → AMP + Guanosine 3-diphosphate 5-triphosphate + H+ | cytosol | 2.7.6.5 | WY5_RS119150 or (WY5_RS115640 or WP_000061344.1 or WP_000237869.1 or WP_000449636.1 or WY5_RS116465) | -
5-Nucleotidase (dTMP) | H2O + NMN → phosphate + N-Ribosylnicotinamide | cytosol | 3.1.3.35, 3.1.3.5, 3.1.3.89 | WY5_RS116485 | -